IAI1 (PaulineGHG/aucomana): 5-hydroxybenzimidazolyl adenosylcobamide biosynthesis from adenosylcobinamide-GDP
Organism: an organism or community that the file does not name
3 reactions and 5 genes.

- β-nicotinate D-ribonucleotide + 5-hydroxybenzimidazole => 5-hydroxybenzimidazole ribotide phosphate + nicotinate + H+ in the cytosol. nicotinate-nucleotide dimethylbenzimidazole-P phophoribosyl transferase, encoded by (ECIAI1_1158) or (ECIAI1_2072) or (ECIAI1_1157).
- adenosylcobinamide-GDP + 5-hydroxybenzimidazole ribotide phosphate => Coα-[α-(5-hydroxybenzimidazolyl)]-Coβ-adenosylcobamide 5'-phosphate + GMP + H+ in the cytosol. RXN-19303, encoded by ECIAI1_2073.
- Coα-[α-(5-hydroxybenzimidazolyl)]-Coβ-adenosylcobamide 5'-phosphate + H2O => Coα-[α-(5-hydroxybenzimidazolyl)]-Coβ-adenosylcobamide + phosphate in the cytosol. RXN-19320, encoded by ECIAI1_0622.

Genes: ECIAI1_1158, ECIAI1_2072, ECIAI1_1157, ECIAI1_2073, ECIAI1_0622